Metabolic pathways - Xanthomonas euroxanthea (part 3 of 7)
KEGG pathway xeu01100
Organism: Xanthomonas euroxanthea (Prokaryotes > Bacteria > other Gammaproteobacteria > Xanthomonas)
Genes are placed on KEGG's reference pathway by orthology. The organism may not use every step.
Only part of this genome's gene assignments is listed here.

[Guanine ribonucleotide biosynthesis, IMP => GDP,GTP (module M00050, complete in this genome)]
Step 2: Xanthosine 5'-phosphate <=> GMP. ATP + Xanthosine 5'-phosphate + Ammonia <=> AMP + Diphosphate + GMP (R01230, EC 6.3.5.2). Catalysed by GMP synthase (glutamine-hydrolysing): guaA (XSP_002300), XSP_003959. Alternatively: ATP + Xanthosine 5'-phosphate + L-Glutamine + H2O <=> AMP + Diphosphate + GMP + L-Glutamate (R01231, EC 6.3.5.2). Catalysed by GMP synthase (glutamine-hydrolysing): guaA, XSP_003959.
Step 3: GMP <=> GDP. ATP + GMP <=> ADP + GDP (R00332, EC 2.7.4.8). Catalysed by guanylate kinase: gmk (XSP_003232).
Step 4: GDP <=> GTP. ATP + GDP <=> ADP + GTP (R00330, EC 2.7.4.6). Catalysed by nucleoside-diphosphate kinase: ndk (XSP_002107).

[Pyrimidine ribonucleotide biosynthesis, UMP => UDP/UTP,CDP/CTP (module M00052, complete in this genome)]
Step 1: UMP <=> UDP. ATP + UMP <=> ADP + UDP (R00158, EC 2.7.4.22). Catalysed by uridylate kinase: XSP_001452.
Step 2: UDP <=> UTP. ATP + UDP <=> ADP + UTP (R00156, EC 2.7.4.6). Catalysed by nucleoside-diphosphate kinase: ndk.
Step 3: UTP <=> CTP. ATP + UTP + Ammonia <=> ADP + Orthophosphate + CTP (R00571, EC 6.3.4.2). Catalysed by CTP synthase: XSP_001816. Alternatively: ATP + UTP + L-Glutamine + H2O <=> ADP + Orthophosphate + CTP + L-Glutamate (R00573, EC 6.3.4.2). Catalysed by CTP synthase: XSP_001816.
Step 4: CTP <=> CDP. ATP + CDP <=> ADP + CTP (R00570, EC 2.7.4.6). Catalysed by nucleoside-diphosphate kinase: ndk.

[Tyrosine degradation, tyrosine => homogentisate (module M00044, complete in this genome)]
Step 1: L-Tyrosine <=> 3-(4-Hydroxyphenyl)pyruvate. L-Tyrosine + 2-Oxoglutarate <=> 3-(4-Hydroxyphenyl)pyruvate + L-Glutamate (R00734, EC 2.6.1.57, 2.6.1.9). Catalysed by histidinol-phosphate aminotransferase: XSP_001686, XSP_001932, XSP_003259; aromatic-amino-acid transaminase: XSP_000104.
Step 2: 3-(4-Hydroxyphenyl)pyruvate <=> Homogentisate. 3-(4-Hydroxyphenyl)pyruvate + Oxygen <=> Homogentisate + CO2 (R02521, EC 1.13.11.27). Catalysed by 4-hydroxyphenylpyruvate dioxygenase: hppD (XSP_000442).
Step 3: Homogentisate <=> 4-Maleylacetoacetate. Homogentisate + Oxygen <=> 4-Maleylacetoacetate (R02519, EC 1.13.11.5). Catalysed by homogentisate 1,2-dioxygenase: XSP_000443.
Step 4: 4-Maleylacetoacetate <=> 4-Fumarylacetoacetate (R03181, EC 5.2.1.2). Catalysed by maleylacetoacetate isomerase: maiA (XSP_003436).
Step 5: 4-Fumarylacetoacetate <=> Acetoacetate + Fumarate. Acetoacetate + Fumarate <=> 4-Fumarylacetoacetate + H2O (R01364, EC 3.7.1.2). Catalysed by fumarylacetoacetate (FAA) hydrolase: XSP_003437.

[Histidine degradation, histidine => N-formiminoglutamate => glutamate (module M00045, complete in this genome)]
Step 1: L-Histidine <=> Urocanate. L-Histidine <=> Urocanate + Ammonia (R01168, EC 4.3.1.3). Catalysed by histidine ammonia-lyase: hutH (XSP_001697).
Step 2: Urocanate <=> 4-Imidazolone-5-propanoate. 4-Imidazolone-5-propanoate <=> Urocanate + H2O (R02914, EC 4.2.1.49). Catalysed by urocanate hydratase: XSP_001695.
Step 3: 4-Imidazolone-5-propanoate <=> N-Formimino-L-glutamate. 4-Imidazolone-5-propanoate + H2O <=> N-Formimino-L-glutamate (R02288, EC 3.5.2.7). Catalysed by imidazolonepropionase: XSP_001698.
Step 4: N-Formimino-L-glutamate <=> N-Formyl-L-glutamate. N-Formimino-L-glutamate + H2O <=> N-Formyl-L-glutamate + Ammonia (R02286, EC 3.5.3.13). Catalysed by formimidoylglutamate deiminase: XSP_001699.
Step 5: N-Formyl-L-glutamate <=> L-Glutamate. N-Formyl-L-glutamate + H2O <=> Formate + L-Glutamate (R00525, EC 3.5.1.68). Catalysed by N-formylglutamate deformylase: hutG (XSP_001696).

[Biotin biosynthesis, pimeloyl-ACP/CoA => biotin (module M00123, complete in this genome)]
Step 1: Pimeloyl-[acyl-carrier protein] <=> 8-Amino-7-oxononanoate. Pimeloyl-[acyl-carrier protein] + L-Alanine <=> 8-Amino-7-oxononanoate + Acyl-carrier protein + CO2 (R10124, EC 2.3.1.47). Catalysed by 8-amino-7-oxononanoate synthase: bioF (XSP_000397).
Step 2: New starting compound: Pimeloyl-CoA <=> 8-Amino-7-oxononanoate. Pimeloyl-CoA + L-Alanine <=> 8-Amino-7-oxononanoate + CoA + CO2 (R03210, EC 2.3.1.47). Catalysed by 8-amino-7-oxononanoate synthase: bioF.
Step 3: 8-Amino-7-oxononanoate <=> 7,8-Diaminononanoate. S-Adenosyl-L-methionine + 8-Amino-7-oxononanoate <=> S-Adenosyl-4-methylthio-2-oxobutanoate + 7,8-Diaminononanoate (R03231, EC 2.6.1.62). Catalysed by adenosylmethionine---8-amino-7-oxononanoate aminotransferase: XSP_002981.
Step 4: 7,8-Diaminononanoate <=> Dethiobiotin. ATP + 7,8-Diaminononanoate + CO2 <=> ADP + Orthophosphate + Dethiobiotin (R03182, EC 6.3.3.3). Catalysed by dethiobiotin synthetase: bioD (XSP_003444).
Step 5: Dethiobiotin <=> Biotin. Dethiobiotin + Sulfur donor + 2 S-Adenosyl-L-methionine + 2 e- + 2 H+ <=> Biotin + 2 L-Methionine + 2 5'-Deoxyadenosine (R01078, EC 2.8.1.6). Catalysed by biotin synthase: bioB (XSP_000398).

[Molybdenum cofactor biosynthesis, GTP => molybdenum cofactor (module M00880, complete in this genome)]
Step 1: GTP <=> (8S)-3',8-Cyclo-7,8-dihydroguanosine 5'-triphosphate. GTP + S-Adenosyl-L-methionine + Reduced acceptor <=> (8S)-3',8-Cyclo-7,8-dihydroguanosine 5'-triphosphate + 5'-Deoxyadenosine + L-Methionine + Acceptor (R09394, EC 4.1.99.22). Catalysed by GTP 3',8-cyclase: moaA (XSP_001115).
Step 2: (8S)-3',8-Cyclo-7,8-dihydroguanosine 5'-triphosphate <=> Precursor Z. (8S)-3',8-Cyclo-7,8-dihydroguanosine 5'-triphosphate + H2O <=> Precursor Z + Diphosphate (R11372, EC 4.6.1.17). Catalysed by cyclic pyranopterin monophosphate synthase: moaC (XSP_001116).
Step 3: Precursor Z <=> Molybdopterin. Precursor Z + 2 Thiocarboxy-[sulfur-carrier protein] <=> Molybdopterin + 2 Sulfur-carrier protein (R09395, EC 2.8.1.12). Catalysed by molybdopterin synthase catalytic subunit: XSP_001118.
Step 4: Molybdopterin <=> Adenylated molybdopterin. ATP + Molybdopterin <=> Diphosphate + Adenylated molybdopterin (R09726, EC 2.7.7.75). Catalysed by molybdopterin adenylyltransferase: moaB (XSP_000926).
Step 5: Adenylated molybdopterin <=> Molybdoenzyme molybdenum cofactor. Adenylated molybdopterin + Molybdate <=> Molybdoenzyme molybdenum cofactor + AMP + H2O (R09735, EC 2.10.1.1). Catalysed by molybdopterin molybdotransferase: XSP_002114, XSP_002120.

[Pantothenate biosynthesis, valine/L-aspartate => pantothenate (module M00119, complete in this genome)]
Step 1: L-Valine <=> 3-Methyl-2-oxobutanoic acid. Reaction R01214 (XSP_000913), as in step 5 of module M00019.
Step 2: 3-Methyl-2-oxobutanoic acid <=> 2-Dehydropantoate. 5,10-Methylenetetrahydrofolate + 3-Methyl-2-oxobutanoic acid + H2O <=> Tetrahydrofolate + 2-Dehydropantoate (R01226, EC 2.1.2.11). Catalysed by 3-methyl-2-oxobutanoate hydroxymethyltransferase: panB (XSP_001885).
Step 3: 2-Dehydropantoate <=> (R)-Pantoate. (R)-Pantoate + NADP+ <=> 2-Dehydropantoate + NADPH + H+ (R02472, EC 1.1.1.169). Catalysed by 2-dehydropantoate 2-reductase: panE (XSP_003848).
Step 4: New starting compound: L-Aspartate <=> beta-Alanine. Reaction R00489.
Step 5: (R)-Pantoate + beta-Alanine <=> Pantothenate. ATP + (R)-Pantoate + beta-Alanine <=> AMP + Diphosphate + Pantothenate (R02473, EC 6.3.2.1). Catalysed by pantoate--beta-alanine ligase: XSP_001886.

[Entner-Doudoroff pathway, glucose-6P => glyceraldehyde-3P + pyruvate (module M00008, complete in this genome)]
Step 1: beta-D-Glucose 6-phosphate <=> D-Glucono-1,5-lactone 6-phosphate. Reaction R02736 (zwf, XSP_003862), as in step 1 of module M00004.
Step 2: D-Glucono-1,5-lactone 6-phosphate <=> 6-Phospho-D-gluconate. Reaction R02035 (pgl), as in step 2 of module M00004.
Step 3: 6-Phospho-D-gluconate <=> 2-Dehydro-3-deoxy-6-phospho-D-gluconate. 6-Phospho-D-gluconate <=> 2-Dehydro-3-deoxy-6-phospho-D-gluconate + H2O (R02036, EC 4.2.1.12). Catalysed by phosphogluconate dehydratase: XSP_002258.
Step 4: 2-Dehydro-3-deoxy-6-phospho-D-gluconate <=> D-Glyceraldehyde 3-phosphate + Pyruvate (R05605, EC 4.1.2.14). Catalysed by 2-dehydro-3-deoxyphosphogluconate aldolase / (4S)-4-hydroxy-2-oxoglutarate aldolase: XSP_002259.

[Glycine cleavage system (module M00621, complete in this genome)]
Step 1: Glycine + Lipoylprotein <=> [Protein]-S8-aminomethyldihydrolipoyllysine + CO2 (R03425, EC 1.4.4.2). Catalysed by glycine cleavage system P protein (glycine dehydrogenase): gcvP (XSP_001235).
Step 2: [Protein]-S8-aminomethyldihydrolipoyllysine + Tetrahydrofolate <=> Dihydrolipoylprotein + 5,10-Methylenetetrahydrofolate + Ammonia (R04125, EC 2.1.2.10). Catalysed by glycine cleavage system T protein (aminomethyltransferase): gcvT (XSP_002976).
Step 3: Dihydrolipoylprotein <=> Lipoylprotein. Dihydrolipoylprotein + NAD+ <=> Lipoylprotein + NADH + H+ (R03815, EC 1.8.1.4). Catalysed by dihydrolipoyl dehydrogenase: lpdA.
Step 4: From the substrate of step 2: Glycine + Tetrahydrofolate <=> Ammonia + 5,10-Methylenetetrahydrofolate. Glycine + Tetrahydrofolate + NAD+ <=> 5,10-Methylenetetrahydrofolate + Ammonia + CO2 + NADH + H+ (R01221, EC 1.4.1.27). Catalysed by glycine cleavage system P protein (glycine dehydrogenase): gcvP; dihydrolipoyl dehydrogenase: lpdA; glycine cleavage system T protein (aminomethyltransferase): gcvT; glycine cleavage system H protein: gcvH (XSP_002975).

[Leucine biosynthesis, 2-oxoisovalerate => 2-oxoisocaproate (module M00432, complete in this genome)]
Step 1: 3-Methyl-2-oxobutanoic acid + Acetyl-CoA <=> alpha-Isopropylmalate. alpha-Isopropylmalate + CoA <=> Acetyl-CoA + 3-Methyl-2-oxobutanoic acid + H2O (R01213, EC 2.3.3.13). Catalysed by 2-isopropylmalate synthase: XSP_003294.
Step 2: alpha-Isopropylmalate => (2R,3S)-3-Isopropylmalate. alpha-Isopropylmalate <=> 2-Isopropylmaleate + H2O (R03968, EC 4.2.1.33). Catalysed by 3-isopropylmalate/(R)-2-methylmalate dehydratase large subunit: leuC (XSP_003297); 3-isopropylmalate/(R)-2-methylmalate dehydratase small subunit: leuD (XSP_003296). Then: (2R,3S)-3-Isopropylmalate <=> 2-Isopropylmaleate + H2O (R04001, EC 4.2.1.33). Catalysed by 3-isopropylmalate/(R)-2-methylmalate dehydratase large subunit: leuC; 3-isopropylmalate/(R)-2-methylmalate dehydratase small subunit: leuD.
Step 3: (2R,3S)-3-Isopropylmalate <=> 4-Methyl-2-oxopentanoate. (2R,3S)-3-Isopropylmalate + NAD+ <=> (2S)-2-Isopropyl-3-oxosuccinate + NADH + H+ (R04426, EC 1.1.1.85). Catalysed by 3-isopropylmalate dehydrogenase: leuB (XSP_003295). Then: 4-Methyl-2-oxopentanoate + CO2 <=> (2S)-2-Isopropyl-3-oxosuccinate (R01652). Non-enzymatic.

[Fatty acid biosynthesis, initiation (module M00082, complete in this genome)]
Step 1: Acetyl-CoA <=> Malonyl-CoA. ATP + Acetyl-CoA + HCO3- <=> ADP + Orthophosphate + Malonyl-CoA (R00742, EC 6.4.1.2). Catalysed by acetyl-CoA carboxylase, biotin carboxylase subunit: accC (XSP_000524); acetyl-CoA carboxylase carboxyl transferase subunit alpha: XSP_001438; acetyl-CoA carboxylase carboxyl transferase subunit beta: XSP_002649; acetyl-CoA carboxylase biotin carboxyl carrier protein: XSP_000526.
Step 2: Malonyl-CoA <=> Malonyl-[acyl-carrier protein]. Malonyl-CoA + Acyl-carrier protein <=> CoA + Malonyl-[acyl-carrier protein] (R01626, EC 2.3.1.39). Catalysed by [acyl-carrier-protein] S-malonyltransferase: mdcH (XSP_000560), fabD (XSP_001137).
Step 3: From the substrate of step 1: Acetyl-CoA <=> Acetyl-[acyl-carrier protein]. Reaction R01624.
Step 4: Acetyl-[acyl-carrier protein] + Malonyl-[acyl-carrier protein] <=> Acetoacetyl-[acp]. Reaction R04355 (fabB, XSP_003867, fabF), as in step 1 of module M00083.
* Alternative to steps 3-4: Acetyl-CoA + Malonyl-[acyl-carrier protein] <=> Acetoacetyl-[acp]. Acetyl-CoA + Malonyl-[acyl-carrier protein] <=> Acetoacetyl-[acp] + CoA + CO2 (R10707, EC 2.3.1.180). Catalysed by 3-oxoacyl-[acyl-carrier-protein] synthase III: XSP_001135, XSP_002056, XSP_002554.

[dTDP-L-Rha biosynthesis, Glc-1P => dTDP-L-Rha (module M00793, complete in this genome)]
Step 1: D-Glucose 1-phosphate <=> dTDP-glucose. dTTP + D-Glucose 1-phosphate <=> Diphosphate + dTDP-glucose (R02328, EC 2.7.7.24). Catalysed by glucose-1-phosphate thymidylyltransferase: rfbA (XSP_003420).
Step 2: dTDP-glucose <=> dTDP-4-oxo-6-deoxy-D-glucose. dTDP-glucose <=> dTDP-4-oxo-6-deoxy-D-glucose + H2O (R06513, EC 4.2.1.46). Catalysed by dTDP-glucose 4,6-dehydratase: rfbB (XSP_003421).
Step 3: dTDP-4-oxo-6-deoxy-D-glucose <=> dTDP-4-dehydro-beta-L-rhamnose (R06514, EC 5.1.3.13). Catalysed by dTDP-4-dehydrorhamnose 3,5-epimerase: rfbC (XSP_002134), rfbC (XSP_003419).
Step 4: dTDP-4-dehydro-beta-L-rhamnose <=> dTDP-L-rhamnose. dTDP-L-rhamnose + NADP+ <=> dTDP-4-dehydro-beta-L-rhamnose + NADPH + H+ (R02777, EC 1.1.1.133). Catalysed by dTDP-4-dehydrorhamnose reductase: rfbD (XSP_003418).

[Lipoic acid biosynthesis, plants and bacteria, octanoyl-ACP => dihydrolipoyl-E2/H (module M00881, complete in this genome)]
Step 1: Octanoyl-[acp] <=> [Lipoyl-carrier protein E2]-N6-octanoyl-L-lysine. Octanoyl-[acp] + Lipoyl-carrier protein E2 <=> [Lipoyl-carrier protein E2]-N6-octanoyl-L-lysine + Acyl-carrier protein (R12427, EC 2.3.1.181). Catalysed by lipoyl(octanoyl) transferase: lipB (XSP_000690).
Step 2: [Lipoyl-carrier protein E2]-N6-octanoyl-L-lysine <=> Enzyme N6-(dihydrolipoyl)lysine. [Lipoyl-carrier protein E2]-N6-octanoyl-L-lysine + [Fe-S] cluster scaffold protein carrying a [4Fe-4S]2+ cluster + 2 S-Adenosyl-L-methionine + 2 Reduced [2Fe-2S] ferredoxin + 8 H+ <=> Enzyme N6-(dihydrolipoyl)lysine + [Fe-S] cluster scaffold protein + 2 Hydrogen sulfide + 4 Fe2+ + 2 L-Methionine + 2 5'-Deoxyadenosine + 2 Oxidized [2Fe-2S] ferredoxin (R12423, EC 2.8.1.8). Catalysed by lipoyl synthase: lipA (XSP_000691).
Step 3: From the substrate of step 1: Octanoyl-[acp] <=> [Glycine cleavage system H]-N6-octanoyl-L-lysine. Octanoyl-[acp] + Glycine cleavage system H <=> [Glycine cleavage system H]-N6-octanoyl-L-lysine + Acyl-carrier protein (R12428, EC 2.3.1.181). Catalysed by lipoyl(octanoyl) transferase: lipB.
Step 4: [Glycine cleavage system H]-N6-octanoyl-L-lysine <=> Dihydrolipoylprotein. [Glycine cleavage system H]-N6-octanoyl-L-lysine + [Fe-S] cluster scaffold protein carrying a [4Fe-4S]2+ cluster + 2 S-Adenosyl-L-methionine + 2 Reduced [2Fe-2S] ferredoxin + 8 H+ <=> Dihydrolipoylprotein + [Fe-S] cluster scaffold protein + 2 Hydrogen sulfide + 4 Fe2+ + 2 L-Methionine + 2 5'-Deoxyadenosine + 2 Oxidized [2Fe-2S] ferredoxin (R12424, EC 2.8.1.8). Catalysed by lipoyl synthase: lipA.

[Phenylalanine biosynthesis, chorismate => phenylpyruvate => phenylalanine (module M00024, complete in this genome)]
Step 1: Chorismate <=> Prephenate (R01715, EC 5.4.99.5). Catalysed by chorismate mutase / prephenate dehydratase: pheA (XSP_001708).
Step 2: Prephenate <=> Phenylpyruvate. Prephenate <=> Phenylpyruvate + H2O + CO2 (R01373, EC 4.2.1.51). Catalysed by chorismate mutase / prephenate dehydratase: pheA.
Step 3: Phenylpyruvate <=> L-Phenylalanine. L-Phenylalanine + 2-Oxoglutarate <=> Phenylpyruvate + L-Glutamate (R00694, EC 2.6.1.57, 2.6.1.9). Catalysed by histidinol-phosphate aminotransferase: XSP_001686, XSP_001932, XSP_003259; aromatic-amino-acid transaminase: XSP_000104.

[Adenine ribonucleotide biosynthesis, IMP => ADP,ATP (module M00049, complete in this genome)]
Step 1: IMP <=> N6-(1,2-Dicarboxyethyl)-AMP. Reaction R01135.
Step 2: N6-(1,2-Dicarboxyethyl)-AMP <=> AMP. N6-(1,2-Dicarboxyethyl)-AMP <=> Fumarate + AMP (R01083, EC 4.3.2.2). Catalysed by adenylosuccinate lyase: purB.
Step 3: AMP <=> ADP. ATP + AMP <=> 2 ADP (R00127, EC 2.7.4.3). Catalysed by adenylate kinase: XSP_003275.
Step 4: ADP <=> ATP. ATP + NDP <=> ADP + Nucleoside triphosphate (R00331, EC 2.7.4.6). Catalysed by nucleoside-diphosphate kinase: ndk.

[CMP-KDO biosynthesis, ribulose-5P => CMP-KDO (module M00063, complete in this genome)]
Step 1: D-Ribulose 5-phosphate <=> D-Arabinose 5-phosphate. Reaction R01530.
Step 2: D-Arabinose 5-phosphate <=> 3-Deoxy-D-manno-octulosonate 8-phosphate. 3-Deoxy-D-manno-octulosonate 8-phosphate + Orthophosphate <=> Phosphoenolpyruvate + D-Arabinose 5-phosphate + H2O (R03254, EC 2.5.1.55). Catalysed by 2-dehydro-3-deoxyphosphooctonate aldolase (KDO 8-P synthase): kdsA (XSP_001817).
Step 3: 3-Deoxy-D-manno-octulosonate 8-phosphate <=> 3-Deoxy-D-manno-octulosonate. 3-Deoxy-D-manno-octulosonate 8-phosphate + H2O <=> 3-Deoxy-D-manno-octulosonate + Orthophosphate (R03350, EC 3.1.3.45). Catalysed by 3-deoxy-D-manno-octulosonate 8-phosphate phosphatase (KDO 8-P phosphatase): XSP_002887.
Step 4: 3-Deoxy-D-manno-octulosonate <=> CMP-3-deoxy-D-manno-octulosonate. CTP + 3-Deoxy-D-manno-octulosonate <=> Diphosphate + CMP-3-deoxy-D-manno-octulosonate (R03351, EC 2.7.7.38). Catalysed by 3-deoxy-manno-octulosonate cytidylyltransferase (CMP-KDO synthetase): kdsB (XSP_002235).

[Coenzyme A biosynthesis, pantothenate => CoA (module M00120, complete in this genome)]
Step 1: Pantothenate <=> D-4'-Phosphopantothenate. Reaction R03018.
Step 2: D-4'-Phosphopantothenate <=> (R)-4'-Phosphopantothenoyl-L-cysteine. CTP + D-4'-Phosphopantothenate + L-Cysteine <=> CMP + Diphosphate + (R)-4'-Phosphopantothenoyl-L-cysteine (R04231, EC 6.3.2.5). Catalysed by phosphopantothenoylcysteine decarboxylase / phosphopantothenate---cysteine ligase: coaBC (XSP_003715).
Step 3: (R)-4'-Phosphopantothenoyl-L-cysteine <=> Pantetheine 4'-phosphate. (R)-4'-Phosphopantothenoyl-L-cysteine <=> Pantetheine 4'-phosphate + CO2 (R03269, EC 4.1.1.36). Catalysed by phosphopantothenoylcysteine decarboxylase / phosphopantothenate---cysteine ligase: coaBC.
Step 4: Pantetheine 4'-phosphate <=> Dephospho-CoA. ATP + Pantetheine 4'-phosphate <=> Diphosphate + Dephospho-CoA (R03035, EC 2.7.7.3). Catalysed by pantetheine-phosphate adenylyltransferase: coaD (XSP_002513).
Step 5: Dephospho-CoA <=> CoA. Reaction R00130.

[Assimilatory sulfate reduction, sulfate => H2S (module M00176, complete in this genome)]
Step 1: Sulfate <=> Adenylyl sulfate. ATP + Sulfate <=> Diphosphate + Adenylyl sulfate (R00529, EC 2.7.7.4). Catalysed by bifunctional enzyme CysN/CysC: cysN (XSP_003159); sulfate adenylyltransferase subunit 2: cysD (XSP_003160).
Step 2: Adenylyl sulfate <=> 3'-Phosphoadenylyl sulfate. ATP + Adenylyl sulfate <=> ADP + 3'-Phosphoadenylyl sulfate (R00509, EC 2.7.1.25). Catalysed by bifunctional enzyme CysN/CysC: cysN.
Step 3: 3'-Phosphoadenylyl sulfate <=> Sulfite. Reaction R02021.
Step 4: Sulfite <=> Hydrogen sulfide. Hydrogen sulfide + 3 NADP+ + 3 H2O <=> Sulfite + 3 NADPH + 3 H+ (R00858, EC 1.8.1.2). Catalysed by sulfite reductase (NADPH) hemoprotein beta-component: cysI (XSP_003162).

[UDP-Glc biosynthesis, Glc => UDP-Glc (module M00549, complete in this genome)]
Step 1: alpha-D-Glucose <=> alpha-D-Glucose 6-phosphate. Reaction R01786 (XSP_002256), as in step 1 of module M00001.
Step 2: alpha-D-Glucose 6-phosphate <=> D-Glucose 1-phosphate. D-Glucose 1-phosphate <=> alpha-D-Glucose 6-phosphate (R00959, EC 5.4.2.2). Catalysed by phosphomannomutase / phosphoglucomutase: XSP_003416, XSP_003713.
Step 3: D-Glucose 1-phosphate <=> UDP-glucose. UTP + D-Glucose 1-phosphate <=> Diphosphate + UDP-glucose (R00289, EC 2.7.7.9). Catalysed by UTP--glucose-1-phosphate uridylyltransferase: galU (XSP_002304).

[Betaine biosynthesis, choline => betaine (module M00555, complete in this genome)]
Step 1: Choline <=> Betaine aldehyde. Choline + Acceptor <=> Betaine aldehyde + Reduced acceptor (R01025, EC 1.1.99.1). Catalysed by choline dehydrogenase: betA (XSP_000743).
Step 2: Betaine aldehyde <=> Betaine. Betaine aldehyde + NAD+ + H2O <=> Betaine + NADH + 2 H+ (R02565, EC 1.2.1.8). Catalysed by betaine-aldehyde dehydrogenase: betB (XSP_000744). Alternatively: Betaine aldehyde + NADP+ + H2O <=> Betaine + NADPH + 2 H+ (R02566, EC 1.2.1.8). Catalysed by betaine-aldehyde dehydrogenase: betB.

[Phosphatidylcholine (PC) biosynthesis, PE => PC (module M00091, complete in this genome)]
Step 1: Phosphatidylethanolamine <=> Phosphatidyl-N-methylethanolamine. S-Adenosyl-L-methionine + Phosphatidylethanolamine <=> S-Adenosyl-L-homocysteine + Phosphatidyl-N-methylethanolamine (R02056, EC 2.1.1.17). Catalysed by phosphatidylethanolamine/phosphatidyl-N-methylethanolamine N-methyltransferase: XSP_000036.
Step 2: Phosphatidyl-N-methylethanolamine <=> Phosphatidyl-N-dimethylethanolamine. S-Adenosyl-L-methionine + Phosphatidyl-N-methylethanolamine <=> S-Adenosyl-L-homocysteine + Phosphatidyl-N-dimethylethanolamine (R03424, EC 2.1.1.71). Catalysed by phosphatidylethanolamine/phosphatidyl-N-methylethanolamine N-methyltransferase: XSP_000036.
Step 3: Phosphatidyl-N-dimethylethanolamine <=> Phosphatidylcholine. S-Adenosyl-L-methionine + Phosphatidyl-N-dimethylethanolamine <=> S-Adenosyl-L-homocysteine + Phosphatidylcholine (R01320, EC 2.1.1.71). Catalysed by phosphatidylethanolamine/phosphatidyl-N-methylethanolamine N-methyltransferase: XSP_000036.

[Phosphatidylethanolamine (PE) biosynthesis, PA => PS => PE (module M00093, complete in this genome)]
Step 1: Phosphatidate <=> CDP-diacylglycerol. CTP + Phosphatidate <=> Diphosphate + CDP-diacylglycerol (R01799, EC 2.7.7.41). Catalysed by phosphatidate cytidylyltransferase: XSP_001449.
Step 2: CDP-diacylglycerol <=> Phosphatidylserine. CDP-diacylglycerol + L-Serine <=> CMP + Phosphatidylserine (R01800, EC 2.7.8.8). Catalysed by CDP-diacylglycerol---serine O-phosphatidyltransferase: XSP_002286, pssA (XSP_003402).
Step 3: Phosphatidylserine <=> Phosphatidylethanolamine. Phosphatidylserine <=> Phosphatidylethanolamine + CO2 (R02055, EC 4.1.1.65). Catalysed by phosphatidylserine decarboxylase: psd (XSP_002664).

[Pyrimidine deoxyribonucleotide biosynthesis, UDP => dTTP (module M00938, complete in this genome)]
Step 1: UDP <=> dUDP. Reaction R02018.
Step 2: dUDP <=> dUTP. ATP + dUDP <=> ADP + dUTP (R02331, EC 2.7.4.6). Catalysed by nucleoside-diphosphate kinase: ndk.
Step 3: dUTP <=> dUMP. dUTP + H2O <=> dUMP + Diphosphate (R02100, EC 3.6.1.23). Catalysed by dUTP diphosphatase: dut (XSP_003714).
Step 4: dUMP <=> dTMP. Reaction R02101 or R06613.
Step 5: dTMP <=> dTDP. Reaction R02094.
Step 6: dTDP <=> dTTP. ATP + dTDP <=> ADP + dTTP (R02093, EC 2.7.4.6). Catalysed by nucleoside-diphosphate kinase: ndk.

[UDP-MurNAc biosynthesis, anhMurNAc => UDP-MurNAc (module M00996, complete in this genome)]
Step 1: 1,6-Anhydro-N-acetyl-beta-muramate <=> N-Acetylmuramic acid 6-phosphate. ATP + 1,6-Anhydro-N-acetyl-beta-muramate + H2O <=> ADP + N-Acetylmuramic acid 6-phosphate (R12755, EC 2.7.1.170). Catalysed by anhydro-N-acetylmuramic acid kinase: XSP_003699.
Step 2: N-Acetylmuramic acid 6-phosphate <=> N-Acetylmuramate. Reaction R11785.
Step 3: N-Acetylmuramate <=> N-Acetylmuramic acid alpha-1-phosphate. N-Acetylmuramate + ATP <=> N-Acetylmuramic acid alpha-1-phosphate + ADP (R11024, EC 2.7.1.221). Catalysed by N-acetylmuramate 1-kinase: XSP_002873.
Step 4: N-Acetylmuramic acid alpha-1-phosphate <=> UDP-N-acetylmuramate. N-Acetylmuramic acid alpha-1-phosphate + UTP <=> UDP-N-acetylmuramate + Diphosphate (R11025, EC 2.7.7.99). Catalysed by N-acetyl-alpha-D-muramate 1-phosphate uridylyltransferase: XSP_002874.

[GDP-Man biosynthesis, Fru-6P => GDP-Man (module M01000, complete in this genome)]
Step 1: D-Fructose 6-phosphate <=> D-Mannose 6-phosphate. D-Mannose 6-phosphate <=> D-Fructose 6-phosphate (R00772, EC 5.3.1.8). Catalysed by mannose-1-phosphate guanylyltransferase / mannose-6-phosphate isomerase: XSP_003417.
Step 2: D-Mannose 6-phosphate <=> D-Mannose 1-phosphate (R01818, EC 5.4.2.8). Catalysed by phosphomannomutase / phosphoglucomutase: XSP_003416, XSP_003713.
Step 3: D-Mannose 1-phosphate <=> GDP-mannose. GTP + D-Mannose 1-phosphate <=> Diphosphate + GDP-mannose (R00885, EC 2.7.7.13). Catalysed by mannose-1-phosphate guanylyltransferase / mannose-6-phosphate isomerase: XSP_003417.

[Glutathione biosynthesis, glutamate => glutathione (module M00118, complete in this genome)]
Step 1: L-Glutamate <=> gamma-L-Glutamyl-L-cysteine. ATP + L-Glutamate + L-Cysteine <=> ADP + Orthophosphate + gamma-L-Glutamyl-L-cysteine (R00894, EC 6.3.2.2). Catalysed by glutamate---cysteine ligase: XSP_000753.
Step 2: gamma-L-Glutamyl-L-cysteine <=> Glutathione. ATP + gamma-L-Glutamyl-L-cysteine + Glycine <=> ADP + Orthophosphate + Glutathione (R00497, EC 6.3.2.3). Catalysed by glutathione synthase: gshB (XSP_003006).

[Proline biosynthesis, glutamate => proline (module M00015, complete in this genome)]
Step 1: L-Glutamate <=> L-Glutamyl 5-phosphate. ATP + L-Glutamate <=> ADP + L-Glutamyl 5-phosphate (R00239, EC 2.7.2.11). Catalysed by glutamate 5-kinase: proB (XSP_002358).
Step 2: L-Glutamyl 5-phosphate <=> L-Glutamate 5-semialdehyde. L-Glutamate 5-semialdehyde + Orthophosphate + NADP+ <=> L-Glutamyl 5-phosphate + NADPH + H+ (R03313, EC 1.2.1.41). Catalysed by glutamate-5-semialdehyde dehydrogenase: XSP_002357.
Step 3: L-Glutamate 5-semialdehyde <=> (S)-1-Pyrroline-5-carboxylate. L-Glutamate 5-semialdehyde <=> (S)-1-Pyrroline-5-carboxylate + H2O (R03314). Non-enzymatic.
Step 4: (S)-1-Pyrroline-5-carboxylate <=> L-Proline. Reaction R01251.

[Assimilatory nitrate reduction, nitrate => ammonia (module M00531, complete in this genome)]
Step 1: Nitrate <=> Nitrite. Reaction R00791 or R00794 or R00796 or R00798.
Step 2: Nitrite <=> Ammonia. Ammonia + 3 NAD+ + 2 H2O <=> Nitrite + 3 NADH + 3 H+ (R00787, EC 1.7.1.4). Catalysed by nitrite reductase [NAD(P)H] small subunit: nirD (XSP_002129); nitrite reductase [NAD(P)H] large subunit: XSP_002128. Alternatively: Ammonia + 3 NADP+ + 2 H2O <=> Nitrite + 3 NADPH + 3 H+ (R00789, EC 1.7.1.4). Catalysed by nitrite reductase [NAD(P)H] small subunit: nirD; nitrite reductase [NAD(P)H] large subunit: XSP_002128.

[Proline degradation, proline => glutamate (module M00970, complete in this genome)]
Step 1: L-Proline <=> (S)-1-Pyrroline-5-carboxylate. L-Proline + Quinone <=> (S)-1-Pyrroline-5-carboxylate + Hydroquinone (R01253, EC 1.5.5.2). Catalysed by RHH-type transcriptional regulator, proline utilization regulon repressor / proline dehydrogenase / delta 1-pyrroline-5-carboxylate dehydrogenase: putA (XSP_003691).
Step 2: (S)-1-Pyrroline-5-carboxylate <=> L-Glutamate 5-semialdehyde. L-Glutamate 5-semialdehyde <=> (S)-1-Pyrroline-5-carboxylate + H2O (R03314). Non-enzymatic.
Step 3: L-Glutamate 5-semialdehyde <=> L-Glutamate. L-Glutamate 5-semialdehyde + NADP+ + H2O <=> L-Glutamate + NADPH + H+ (R13148, EC 1.2.1.88). Catalysed by RHH-type transcriptional regulator, proline utilization regulon repressor / proline dehydrogenase / delta 1-pyrroline-5-carboxylate dehydrogenase: putA.

[Reductive pentose phosphate cycle (Calvin cycle) (module M00165, partly present)]
Step 1: CO2 + D-Ribulose 1,5-bisphosphate <=> 3-Phospho-D-glycerate. Reaction R00024.
Step 2: 3-Phospho-D-glycerate <=> 3-Phospho-D-glyceroyl phosphate. Reaction R01512.
Step 3: 3-Phospho-D-glyceroyl phosphate <=> D-Glyceraldehyde 3-phosphate. Reaction R01061 (gap), as in step 6 of module M00001.
Step 4: D-Glyceraldehyde 3-phosphate <=> Glycerone phosphate. Reaction R01015 (XSP_002641), as in step 5 of module M00001.
Step 5: D-Glyceraldehyde 3-phosphate + Glycerone phosphate <=> D-Fructose 1,6-bisphosphate. Reaction R01068 (XSP_003173), as in step 4 of module M00001.
Step 6: D-Fructose 1,6-bisphosphate <=> D-Fructose 6-phosphate. D-Fructose 1,6-bisphosphate + H2O <=> D-Fructose 6-phosphate + Orthophosphate (R00762, EC 3.1.3.11). Catalysed by fructose-1,6-bisphosphatase I: XSP_000103.
Step 7: D-Fructose 6-phosphate + D-Glyceraldehyde 3-phosphate <=> D-Erythrose 4-phosphate + D-Xylulose 5-phosphate. Reaction R01067 (tkt), as in step 8 of module M00004.
Step 8: D-Erythrose 4-phosphate + Glycerone phosphate <=> Sedoheptulose 1,7-bisphosphate. Sedoheptulose 1,7-bisphosphate <=> Glycerone phosphate + D-Erythrose 4-phosphate (R01829, EC 4.1.2.13). Catalysed by fructose-bisphosphate aldolase, class I: XSP_003173.
Step 9: From the product of step 7: D-Erythrose 4-phosphate + D-Fructose 6-phosphate <=> Sedoheptulose 7-phosphate + D-Glyceraldehyde 3-phosphate. Reaction R08575 (tal), as in step 7 of module M00004.
Step 10: From the product of step 8: Sedoheptulose 1,7-bisphosphate <=> Sedoheptulose 7-phosphate. Reaction R01845.
Step 11: Sedoheptulose 7-phosphate + D-Glyceraldehyde 3-phosphate <=> D-Ribose 5-phosphate + D-Xylulose 5-phosphate. Reaction R01641 (tkt), as in step 6 of module M00004.
Step 12: D-Ribose 5-phosphate <=> D-Ribulose 5-phosphate. Reaction R01056 (rpiA, XSP_000171), as in step 5 of module M00004.
Step 13: From the product of step 11: D-Xylulose 5-phosphate <=> D-Ribulose 5-phosphate. Reaction R01529 (XSP_000459), as in step 4 of module M00004.
Step 14: D-Ribulose 5-phosphate <=> D-Ribulose 1,5-bisphosphate. Reaction R01523.

[KDO2-lipid A biosynthesis, Raetz pathway, LpxL-LpxM type (module M00060, partly present)]
Step 1: UDP-N-acetyl-alpha-D-glucosamine <=> UDP-3-O-(3-hydroxytetradecanoyl)-N-acetylglucosamine. (3R)-3-Hydroxytetradecanoyl-[acyl-carrier protein] + UDP-N-acetyl-alpha-D-glucosamine <=> Acyl-carrier protein + UDP-3-O-(3-hydroxytetradecanoyl)-N-acetylglucosamine (R04567, EC 2.3.1.129). Catalysed by UDP-N-acetylglucosamine acyltransferase: lpxA (XSP_001442).
Step 2: UDP-3-O-(3-hydroxytetradecanoyl)-N-acetylglucosamine <=> UDP-3-O-(3-hydroxytetradecanoyl)-D-glucosamine. UDP-3-O-(3-hydroxytetradecanoyl)-N-acetylglucosamine + H2O <=> UDP-3-O-(3-hydroxytetradecanoyl)-D-glucosamine + Acetate (R04587, EC 3.5.1.108). Catalysed by UDP-3-O-[3-hydroxymyristoyl] N-acetylglucosamine deacetylase: XSP_000794.
Step 3: UDP-3-O-(3-hydroxytetradecanoyl)-D-glucosamine <=> UDP-2,3-bis(3-hydroxytetradecanoyl)glucosamine. UDP-3-O-(3-hydroxytetradecanoyl)-D-glucosamine + (3R)-3-Hydroxytetradecanoyl-[acyl-carrier protein] <=> UDP-2,3-bis(3-hydroxytetradecanoyl)glucosamine + Acyl-carrier protein (R04550, EC 2.3.1.191). Catalysed by UDP-3-O-[3-hydroxymyristoyl] glucosamine N-acyltransferase: lpxD (XSP_001444).
Step 4: UDP-2,3-bis(3-hydroxytetradecanoyl)glucosamine <=> Lipid X. UDP-2,3-bis(3-hydroxytetradecanoyl)glucosamine + H2O <=> UMP + Lipid X (R04549, EC 3.6.1.54). Catalysed by UDP-2,3-diacylglucosamine hydrolase: lpxH (XSP_001018).
Step 5: UDP-2,3-bis(3-hydroxytetradecanoyl)glucosamine + Lipid X <=> Lipid A disaccharide. UDP-2,3-bis(3-hydroxytetradecanoyl)glucosamine + Lipid X <=> UDP + Lipid A disaccharide (R04606, EC 2.4.1.182). Catalysed by lipid-A-disaccharide synthase: lpxB (XSP_001441).
Step 6: Lipid A disaccharide <=> 2,3,2'3'-Tetrakis(3-hydroxytetradecanoyl)-D-glucosaminyl-1,6-beta-D-glucosamine 1,4'-bisphosphate. ATP + Lipid A disaccharide <=> ADP + 2,3,2'3'-Tetrakis(3-hydroxytetradecanoyl)-D-glucosaminyl-1,6-beta-D-glucosamine 1,4'-bisphosphate (R04657, EC 2.7.1.130). Catalysed by tetraacyldisaccharide 4'-kinase: XSP_002237.
Step 7: 2,3,2'3'-Tetrakis(3-hydroxytetradecanoyl)-D-glucosaminyl-1,6-beta-D-glucosamine 1,4'-bisphosphate <=> 3-Deoxy-D-manno-octulosonyl-lipid IV(A). 2,3,2'3'-Tetrakis(3-hydroxytetradecanoyl)-D-glucosaminyl-1,6-beta-D-glucosamine 1,4'-bisphosphate + CMP-3-deoxy-D-manno-octulosonate <=> 3-Deoxy-D-manno-octulosonyl-lipid IV(A) + CMP (R04658, EC 2.4.99.12). Catalysed by 3-deoxy-D-manno-octulosonic-acid transferase: XSP_003303.
Step 8: 3-Deoxy-D-manno-octulosonyl-lipid IV(A) <=> KDO2-lipid IVA. 3-Deoxy-D-manno-octulosonyl-lipid IV(A) + CMP-3-deoxy-D-manno-octulosonate <=> KDO2-lipid IVA + CMP (R05074, EC 2.4.99.13). Catalysed by 3-deoxy-D-manno-octulosonic-acid transferase: XSP_003303.
Step 9: KDO2-lipid IVA <=> Lauroyl-KDO2-lipid IV(A). Dodecanoyl-[acyl-carrier protein] + KDO2-lipid IVA <=> Lauroyl-KDO2-lipid IV(A) + Acyl-carrier protein (R05146, EC 2.3.1.241). Catalysed by Kdo2-lipid IVA lauroyltransferase/acyltransferase: XSP_003304, XSP_003602.
Step 10: Lauroyl-KDO2-lipid IV(A) <=> KDO2-lipid A. Reaction R05075.
